Phospholipid Metabolism in Saccharomyces cerevisiae S288C
Subsystem of Saccharomyces cerevisiae S288c (NBISweden/workshop_omics_integration), a genome-scale metabolic model of Saccharomyces cerevisiae S288C. It holds 8 reactions and 7 genes.

1. Phospholipase B  phosphatidylinositol   yeast specific  extracellular
   H2O + 0.005 Phosphatidyl 1D myo inositol yeast specific -> 0.02 Decanoate (n-C10:0) + 0.06 Dodecanoate (n-C12:0) + 0.5 Sn-Glycero-3-phospho-1-inositol + H+ + 0.27 Hexadecanoate (n-C16:0) + 0.17 Hexadecenoate (n-C16:1) + 0.05 Octadecanoate (n-C18:0) + 0.24 Octadecenoate (n-C18:1) + 0.09 Octadecadienoate n C182 + 0.1 Tetradecanoate (n-C14:0)  (extracellular space)
   Genes: PLB2 or PLB1 or PLB3

2. Phospholipase B  phosphatidylcholine   yeast specific
   H2O + 0.005 Phosphatidylcholine yeast specific -> 0.02 Decanoate (n-C10:0) + 0.06 Dodecanoate (n-C12:0) + 0.5 Sn-Glycero-3-phosphocholine + H+ + 0.27 Hexadecanoate (n-C16:0) + 0.17 Hexadecenoate (n-C16:1) + 0.05 Octadecanoate (n-C18:0) + 0.24 Octadecenoate (n-C18:1) + 0.09 Octadecadienoate n C182 + 0.1 Tetradecanoate (n-C14:0)  (cytosol)
   Genes: NTE1

3. Phospholipase B  phosphatidylcholine   yeast specific  extracellular
   H2O + 0.005 Phosphatidylcholine yeast specific -> 0.02 Decanoate (n-C10:0) + 0.06 Dodecanoate (n-C12:0) + 0.5 Sn-Glycero-3-phosphocholine + H+ + 0.27 Hexadecanoate (n-C16:0) + 0.17 Hexadecenoate (n-C16:1) + 0.05 Octadecanoate (n-C18:0) + 0.24 Octadecenoate (n-C18:1) + 0.09 Octadecadienoate n C182 + 0.1 Tetradecanoate (n-C14:0)  (extracellular space)
   Genes: PLB2 or PLB1

4. Phospholipase D  yeast specific
   H2O + 0.01 Phosphatidylcholine yeast specific -> Choline + H+ + 0.01 Phosphatidate yeast specific  (cytosol)
   Genes: SPO14

5. 5 diphosphoinositol 1 2 3 4 6 pentakisphosphate diphosphohydrolase, EC 3.6.1.52
   H2O + 5 Diphosphoinositol pentakisphosphate -> H+ + Myo-Inositol hexakisphosphate + Phosphate  (cytosol)
   Genes: DDP1

6. 5 diphosphoinositol 1 2 3 4 6 pentakisphosphate synthase, EC 2.7.4.21
   ATP + Myo-Inositol hexakisphosphate -> ADP + 5 Diphosphoinositol pentakisphosphate  (cytosol)
   Genes: KCS1

7. Diphosphoinositol 1 3 4 6 tetrakisphosphate diphosphohydrolase
   H2O + Diphosphoinositol tetrakisphosphate -> H+ + 1D myo Inositol 1 3 4 5 6 pentakisphosphate + Phosphate  (cytosol)
   Genes: DDP1

8. Diphosphoinositol 1 3 4 6 tetrakisphosphate synthase
   ATP + 1D myo Inositol 1 3 4 5 6 pentakisphosphate -> ADP + Diphosphoinositol tetrakisphosphate  (cytosol)
   Genes: KCS1